Faecalibacterium_cf (ChildrenGutMicrobialGEMs): Folate biosynthesis
Organism: an organism that the file does not name
5 reactions.

1. Tetrahydrofolate:L-glutamate gamma-ligase (ADP-forming), EC 6.3.2.17
   ATP + L-Glutamate + Tetrahydrofolate -> H+ + ADP + Phosphate + THF-L-glutamate  (cytosol)

2. 2-Amino-4-hydroxy-6-(erythro-1,2,3-trihydroxypropyl), EC 3.1.3.1
   3 H2O + 7,8-Dihydroneopterin 3'-triphosphate -> 3 H+ + 3 Phosphate + Dihydroneopterin  (cytosol)

3. 2-Amino-4-hydroxy-6-(D-erythro-1,2,3-trihydroxypropyl)-7,8-, EC 4.1.2.25
   Dihydroneopterin -> Glycolaldehyde + 6-hydroxymethyl dihydropterin  (cytosol)
   Genes: unknown gene

4. 2-Amino-4-hydroxy-6-hydroxymethyl-7,8-dihydropteridine:4-, EC 2.5.1.15
   ABEE + 6-hydroxymethyl dihydropterin -> H2O + Dihydropteroate  (cytosol)
   Genes: unknown gene

5. 7,8-dihydropteroate:L-glutamate ligase (ADP-forming), EC 6.3.2.12
   ATP + L-Glutamate + Dihydropteroate -> H+ + ADP + Phosphate + Dihydrofolate  (cytosol)